A KEGG organism pathway
Organism: Agrobacterium sp. RAC06 (Prokaryotes > Bacteria > Alphaproteobacteria > Agrobacterium)
Genes are placed on KEGG's reference pathway by orthology. The organism may not use every step.

[Reaction sequence 1]
Step 1: 5-Phospho-alpha-D-ribose 1-diphosphate + L-Glutamine => 5-Phosphoribosylamine. 5-Phosphoribosylamine + Diphosphate + L-Glutamate <=> L-Glutamine + 5-Phospho-alpha-D-ribose 1-diphosphate + H2O (R01072, EC 2.4.2.14). Catalysed by amidophosphoribosyltransferase: purF (BSY240_1252).
Step 2: 5-Phosphoribosylamine => 5'-Phosphoribosylglycinamide. ATP + 5-Phosphoribosylamine + Glycine <=> ADP + Orthophosphate + 5'-Phosphoribosylglycinamide (R04144, EC 6.3.4.13). Catalysed by phosphoribosylamine---glycine ligase: purD (BSY240_1758).
Step 3: 5'-Phosphoribosylglycinamide => 5'-Phosphoribosyl-N-formylglycinamide. 10-Formyltetrahydrofolate + 5'-Phosphoribosylglycinamide <=> Tetrahydrofolate + 5'-Phosphoribosyl-N-formylglycinamide (R04325, EC 2.1.2.2). Catalysed by phosphoribosylglycinamide formyltransferase 1: purN (BSY240_1197).
Step 4: 5'-Phosphoribosyl-N-formylglycinamide => 2-(Formamido)-N1-(5'-phosphoribosyl)acetamidine. ATP + 5'-Phosphoribosyl-N-formylglycinamide + L-Glutamine + H2O <=> ADP + Orthophosphate + 2-(Formamido)-N1-(5'-phosphoribosyl)acetamidine + L-Glutamate (R04463, EC 6.3.5.3). Catalysed by phosphoribosylformylglycinamidine synthase subunit PurS: purS (BSY240_409); phosphoribosylformylglycinamidine synthase subunit PurQ / glutaminase: purQ (BSY240_407); phosphoribosylformylglycinamidine synthase subunit PurL: purL (BSY240_403).
Step 5: 2-(Formamido)-N1-(5'-phosphoribosyl)acetamidine => Aminoimidazole ribotide. ATP + 2-(Formamido)-N1-(5'-phosphoribosyl)acetamidine <=> ADP + Orthophosphate + Aminoimidazole ribotide (R04208, EC 6.3.3.1). Catalysed by phosphoribosylformylglycinamidine cyclo-ligase: purM (BSY240_1196).
Step 6: Aminoimidazole ribotide => 5-Carboxyamino-1-(5-phospho-D-ribosyl)imidazole. ATP + Aminoimidazole ribotide + HCO3- <=> ADP + Orthophosphate + 5-Carboxyamino-1-(5-phospho-D-ribosyl)imidazole (R07404, EC 6.3.4.18). Catalysed by 5-(carboxyamino)imidazole ribonucleotide synthase: purK (BSY240_4003).
Step 7: 5-Carboxyamino-1-(5-phospho-D-ribosyl)imidazole <=> 1-(5-Phospho-D-ribosyl)-5-amino-4-imidazolecarboxylate (R07405, EC 5.4.99.18). Catalysed by 5-(carboxyamino)imidazole ribonucleotide mutase: purE (BSY240_4004).
Step 8: 1-(5-Phospho-D-ribosyl)-5-amino-4-imidazolecarboxylate <=> 1-(5'-Phosphoribosyl)-5-amino-4-(N-succinocarboxamide)-imidazole. ATP + 1-(5-Phospho-D-ribosyl)-5-amino-4-imidazolecarboxylate + L-Aspartate <=> ADP + Orthophosphate + 1-(5'-Phosphoribosyl)-5-amino-4-(N-succinocarboxamide)-imidazole (R04591, EC 6.3.2.6). Catalysed by phosphoribosylaminoimidazole-succinocarboxamide synthase: BSY240_3456, purC (BSY240_410).
Step 9: 1-(5'-Phosphoribosyl)-5-amino-4-(N-succinocarboxamide)-imidazole <=> 1-(5'-Phosphoribosyl)-5-amino-4-imidazolecarboxamide. 1-(5'-Phosphoribosyl)-5-amino-4-(N-succinocarboxamide)-imidazole <=> Fumarate + 1-(5'-Phosphoribosyl)-5-amino-4-imidazolecarboxamide (R04559, EC 4.3.2.2). Catalysed by adenylosuccinate lyase: purB (BSY240_417).
Step 10: 1-(5'-Phosphoribosyl)-5-amino-4-imidazolecarboxamide => 1-(5'-Phosphoribosyl)-5-formamido-4-imidazolecarboxamide. 10-Formyltetrahydrofolate + 1-(5'-Phosphoribosyl)-5-amino-4-imidazolecarboxamide <=> Tetrahydrofolate + 1-(5'-Phosphoribosyl)-5-formamido-4-imidazolecarboxamide (R04560, EC 2.1.2.3). Catalysed by phosphoribosylaminoimidazolecarboxamide formyltransferase / IMP cyclohydrolase: purH (BSY240_2889).
Step 11: 1-(5'-Phosphoribosyl)-5-formamido-4-imidazolecarboxamide <=> IMP. IMP + H2O <=> 1-(5'-Phosphoribosyl)-5-formamido-4-imidazolecarboxamide (R01127, EC 3.5.4.10). Catalysed by phosphoribosylaminoimidazolecarboxamide formyltransferase / IMP cyclohydrolase: purH.

[Reaction sequence 2 (genes listed for only part of it)]
Step 1: AMP => IMP. Reaction R00181. No gene is listed for this step.
Step 2: IMP => Inosine. IMP + H2O <=> Inosine + Orthophosphate (R01126, EC 3.1.3.5). Catalysed by 5'/3'-nucleotidase: surE (BSY240_867); 5'-nucleotidase / UDP-sugar diphosphatase: BSY240_3981.
Step 3: From the substrate of step 1: AMP => Adenosine. AMP + H2O <=> Adenosine + Orthophosphate (R00183, EC 3.1.3.5). Catalysed by 5'/3'-nucleotidase: surE; 5'-nucleotidase / UDP-sugar diphosphatase: BSY240_3981.
Step 4: Adenosine => Inosine. Adenosine + H2O <=> Inosine + Ammonia (R01560, EC 3.5.4.4). Catalysed by adenosine deaminase: add (BSY240_2627); purine-nucleoside/S-methyl-5'-thioadenosine phosphorylase / adenosine deaminase: BSY240_4376.
Step 5: Inosine <=> Hypoxanthine. Inosine + Orthophosphate <=> Hypoxanthine + alpha-D-Ribose 1-phosphate (R01863, EC 2.4.2.1). Catalysed by purine-nucleoside phosphorylase: BSY240_2622; purine-nucleoside/S-methyl-5'-thioadenosine phosphorylase / adenosine deaminase: BSY240_4376.
Step 6: Hypoxanthine => Xanthine. Hypoxanthine + NAD+ + H2O <=> Xanthine + NADH + H+ (R01768, EC 1.17.1.4). Catalysed by xanthine dehydrogenase YagR molybdenum-binding subunit: BSY240_3330; xanthine dehydrogenase YagS FAD-binding subunit: BSY240_3329; xanthine dehydrogenase small subunit: xdhA (BSY240_4227); xanthine dehydrogenase large subunit: xdhB (BSY240_4226); xanthine dehydrogenase YagT iron-sulfur-binding subunit: BSY240_3328.
Step 7: Xanthine => Urate. Xanthine + NAD+ + H2O <=> Urate + NADH + H+ (R02103, EC 1.17.1.4). Catalysed by xanthine dehydrogenase YagR molybdenum-binding subunit: BSY240_3330; xanthine dehydrogenase YagS FAD-binding subunit: BSY240_3329; xanthine dehydrogenase small subunit: xdhA; xanthine dehydrogenase large subunit: xdhB; xanthine dehydrogenase YagT iron-sulfur-binding subunit: BSY240_3328.

[Reaction sequence 3]
Step 1: IMP => Xanthosine 5'-phosphate. IMP + NAD+ + H2O <=> Xanthosine 5'-phosphate + NADH + H+ (R01130, EC 1.1.1.205). Catalysed by IMP dehydrogenase: guaB (BSY240_1873).
Step 2: Xanthosine 5'-phosphate => GMP. ATP + Xanthosine 5'-phosphate + Ammonia <=> AMP + Diphosphate + GMP (R01230, EC 6.3.5.2). Catalysed by GMP synthase (glutamine-hydrolysing): guaA (BSY240_2498), BSY240_3097. Alternatively: ATP + Xanthosine 5'-phosphate + L-Glutamine + H2O <=> AMP + Diphosphate + GMP + L-Glutamate (R01231, EC 6.3.5.2). Catalysed by GMP synthase (glutamine-hydrolysing): guaA, BSY240_3097.
Step 3: GMP <=> GDP. ATP + GMP <=> ADP + GDP (R00332, EC 2.7.4.8). Catalysed by guanylate kinase: gmk (BSY240_1230).
Step 4: GDP <=> GTP. ATP + GDP <=> ADP + GTP (R00330, EC 2.7.4.6). Catalysed by nucleoside-diphosphate kinase: BSY240_1210.

[Reaction sequence 4]
Step 1: IMP => N6-(1,2-Dicarboxyethyl)-AMP. GTP + IMP + L-Aspartate <=> GDP + Orthophosphate + N6-(1,2-Dicarboxyethyl)-AMP (R01135, EC 6.3.4.4). Catalysed by adenylosuccinate synthase: purA (BSY240_4098).
Step 2: N6-(1,2-Dicarboxyethyl)-AMP => AMP. N6-(1,2-Dicarboxyethyl)-AMP <=> Fumarate + AMP (R01083, EC 4.3.2.2). Catalysed by adenylosuccinate lyase: purB.
Step 3: AMP <=> ADP. ATP + AMP <=> 2 ADP (R00127, EC 2.7.4.3). Catalysed by adenylate kinase: BSY240_968.
Step 4: ADP <=> ATP. ATP + NDP <=> ADP + Nucleoside triphosphate (R00331, EC 2.7.4.6). Catalysed by nucleoside-diphosphate kinase: BSY240_1210.

[Reaction sequence 5]
Step 1: GMP => Guanosine. GMP + H2O <=> Guanosine + Orthophosphate (R01227, EC 3.1.3.5). Catalysed by 5'/3'-nucleotidase: surE; 5'-nucleotidase / UDP-sugar diphosphatase: BSY240_3981.
Step 2: Guanosine <=> Guanine. Guanosine + Orthophosphate <=> Guanine + alpha-D-Ribose 1-phosphate (R02147, EC 2.4.2.1). Catalysed by purine-nucleoside phosphorylase: BSY240_2622; purine-nucleoside/S-methyl-5'-thioadenosine phosphorylase / adenosine deaminase: BSY240_4376.
Step 3: Guanine => Xanthine. Guanine + H2O <=> Xanthine + Ammonia (R01676, EC 3.5.4.3). Catalysed by guanine deaminase: guaD (BSY240_4221).
Step 4: Xanthine => Urate. Reaction R02103 (BSY240_3330, BSY240_3329, xdhA, xdhB, BSY240_3328), as in step 7 of reaction sequence 2.

[Reaction sequence 6]
Step 1: ADP => dADP. dADP + Thioredoxin disulfide + H2O <=> Thioredoxin + ADP (R02017, EC 1.17.4.1). Catalysed by ribonucleoside-diphosphate reductase alpha chain: BSY240_935.
Step 2: dADP <=> dATP. ATP + dADP <=> ADP + dATP (R01137, EC 2.7.4.6). Catalysed by nucleoside-diphosphate kinase: BSY240_1210.
Step 3: New starting compound: GDP => dGDP. dGDP + Thioredoxin disulfide + H2O <=> GDP + Thioredoxin (R02019, EC 1.17.4.1). Catalysed by ribonucleoside-diphosphate reductase alpha chain: BSY240_935.
Step 4: dGDP <=> dGTP. ATP + dGDP <=> ADP + dGTP (R01857, EC 2.7.4.6). Catalysed by nucleoside-diphosphate kinase: BSY240_1210.
Step 5: New starting compound: CDP => dCDP. dCDP + Thioredoxin disulfide + H2O <=> Thioredoxin + CDP (R02024, EC 1.17.4.1). Catalysed by ribonucleoside-diphosphate reductase alpha chain: BSY240_935.
Step 6: dCDP => dCTP. ATP + dCDP <=> ADP + dCTP (R02326, EC 2.7.4.6). Catalysed by nucleoside-diphosphate kinase: BSY240_1210.
Step 7: New starting compound: UDP => dUDP. dUDP + Thioredoxin disulfide + H2O <=> Thioredoxin + UDP (R02018, EC 1.17.4.1). Catalysed by ribonucleoside-diphosphate reductase alpha chain: BSY240_935.
Step 8: dUDP => dUTP. ATP + dUDP <=> ADP + dUTP (R02331, EC 2.7.4.6). Catalysed by nucleoside-diphosphate kinase: BSY240_1210.

[Further reactions]
- 5-Hydroxyisourate => 5-Hydroxy-2-oxo-4-ureido-2,5-dihydro-1H-imidazole-5-carboxylate. 5-Hydroxyisourate + H2O <=> 5-Hydroxy-2-oxo-4-ureido-2,5-dihydro-1H-imidazole-5-carboxylate (R06601, EC 3.5.2.17). Catalysed by 5-hydroxyisourate hydrolase: uraH (BSY240_4217).
- (S)-Allantoin <=> Allantoate. (S)-Allantoin + H2O <=> Allantoate (R02425, EC 3.5.2.5). Catalysed by allantoinase: BSY240_3538; allantoinase: BSY240_4207.
- D-Ribose 5-phosphate => 5-Phospho-alpha-D-ribose 1-diphosphate. ATP + D-Ribose 5-phosphate <=> AMP + 5-Phospho-alpha-D-ribose 1-diphosphate (R01049, EC 2.7.6.1). Catalysed by ribose-phosphate pyrophosphokinase: prs (BSY240_4373).
- 1-(5'-Phosphoribosyl)-5-amino-4-imidazolecarboxamide <=> 5-Amino-4-imidazolecarboxyamide. 1-(5'-Phosphoribosyl)-5-amino-4-imidazolecarboxamide + Diphosphate <=> 5-Amino-4-imidazolecarboxyamide + 5-Phospho-alpha-D-ribose 1-diphosphate (R04378, EC 2.4.2.7). Catalysed by adenine phosphoribosyltransferase: apt (BSY240_4348).
- AMP => Adenine. AMP + H2O <=> Adenine + D-Ribose 5-phosphate (R00182, EC 3.2.2.4). Catalysed by AMP nucleosidase: amn (BSY240_1327).
- Adenine => Hypoxanthine. Adenine + H2O <=> Hypoxanthine + Ammonia (R01244, EC 3.5.4.2). Catalysed by adenine deaminase: ade (BSY240_4243).
- Hypoxanthine => IMP. IMP + Diphosphate <=> Hypoxanthine + 5-Phospho-alpha-D-ribose 1-diphosphate (R01132, EC 2.4.2.8). Catalysed by hypoxanthine phosphoribosyltransferase: hpt (BSY240_3207).
- Adenine <=> Deoxyadenosine. Deoxyadenosine + Orthophosphate <=> Adenine + 2-Deoxy-D-ribose 1-phosphate (R02557, EC 2.4.2.1). Catalysed by purine-nucleoside phosphorylase: BSY240_2622.
- dAMP <=> dADP. ATP + dAMP <=> ADP + dADP (R01547, EC 2.7.4.3). Catalysed by adenylate kinase: BSY240_968.
- dAMP <=> Deoxyadenosine. dAMP + H2O <=> Deoxyadenosine + Orthophosphate (R02088, EC 3.1.3.5, 3.1.3.89). Catalysed by 5'/3'-nucleotidase: surE; 5'-nucleotidase: BSY240_1279; 5'-nucleotidase / UDP-sugar diphosphatase: BSY240_3981.
- Deoxyadenosine => Deoxyinosine. Deoxyadenosine + H2O <=> Deoxyinosine + Ammonia (R02556, EC 3.5.4.4). Catalysed by adenosine deaminase: add.
- Deoxyinosine <=> Hypoxanthine. Deoxyinosine + Orthophosphate <=> Hypoxanthine + 2-Deoxy-D-ribose 1-phosphate (R02748, EC 2.4.2.1). Catalysed by purine-nucleoside phosphorylase: BSY240_2622.
- AMP <=> Adenine. AMP + Diphosphate <=> Adenine + 5-Phospho-alpha-D-ribose 1-diphosphate (R00190, EC 2.4.2.7). Catalysed by adenine phosphoribosyltransferase: apt.
- Adenosine <=> Adenine. Adenosine + Orthophosphate <=> Adenine + alpha-D-Ribose 1-phosphate (R01561, EC 2.4.2.1). Catalysed by purine-nucleoside phosphorylase: BSY240_2622; purine-nucleoside/S-methyl-5'-thioadenosine phosphorylase / adenosine deaminase: BSY240_4376.
- Xanthine => Xanthosine 5'-phosphate. Xanthosine 5'-phosphate + Diphosphate <=> Xanthine + 5-Phospho-alpha-D-ribose 1-diphosphate (R02142, EC 2.4.2.22, 2.4.2.8). Catalysed by hypoxanthine phosphoribosyltransferase: hpt; xanthine phosphoribosyltransferase: BSY240_926.
- Xanthosine 5'-phosphate => Xanthosine. Xanthosine 5'-phosphate + H2O <=> Xanthosine + Orthophosphate (R02719, EC 3.1.3.5). Catalysed by 5'/3'-nucleotidase: surE; 5'-nucleotidase / UDP-sugar diphosphatase: BSY240_3981.
- Xanthosine <=> Xanthine. Xanthosine + Orthophosphate <=> Xanthine + alpha-D-Ribose 1-phosphate (R02297, EC 2.4.2.1). Catalysed by purine-nucleoside phosphorylase: BSY240_2622.
- (S)-Allantoin <=> (R)(-)-Allantoin (R03925, EC 5.1.99.3). Catalysed by allantoin racemase: BSY240_3698.
- (S)-Ureidoglycine => (S)-Ureidoglycolate. (S)-Ureidoglycine + H2O <=> (S)-Ureidoglycolate + Ammonia (R05554, EC 3.5.3.26). Catalysed by (S)-ureidoglycine aminohydrolase: BSY240_3480.
- (S)-Ureidoglycolate <=> Urea + Glyoxylate. (S)-Ureidoglycolate <=> Glyoxylate + Urea (R00776, EC 4.3.2.3). Catalysed by ureidoglycolate lyase: BSY240_4216.
- Urea => HCO3- + Ammonia. Urea + 2 H2O <=> HCO3- + 2 Ammonia (R13420, EC 3.5.1.5). Catalysed by urease subunit alpha: ureC (BSY240_4151); urease subunit beta: ureB (BSY240_4148); urease subunit gamma: ureA1 (BSY240_4147).
- Oxamate => Oxalate + Ammonia. Oxamate + H2O <=> Oxalate + Ammonia (R11617, EC 3.5.1.126). Catalysed by oxamate amidohydrolase: BSY240_10.
- ATP => AMP. ATP + H2O <=> AMP + Diphosphate (R00087, EC 3.6.1.9). Catalysed by nucleoside triphosphate diphosphatase: BSY240_669.
- ATP => 3',5'-Cyclic AMP. ATP <=> 3',5'-Cyclic AMP + Diphosphate (R00089, EC 4.6.1.1). Catalysed by adenylate cyclase: BSY240_1608, cya (BSY240_4434).
- 3',5'-Cyclic AMP => AMP. 3',5'-Cyclic AMP + H2O <=> AMP (R00191, EC 3.1.4.53). Catalysed by 3',5'-cyclic-AMP phosphodiesterase: BSY240_4657.
- Guanine => GMP. GMP + Diphosphate <=> Guanine + 5-Phospho-alpha-D-ribose 1-diphosphate (R01229, EC 2.4.2.22, 2.4.2.8). Catalysed by hypoxanthine phosphoribosyltransferase: hpt; xanthine phosphoribosyltransferase: BSY240_926.
- dGTP => dGMP. dGTP + H2O <=> dGMP + Diphosphate (R01855, EC 3.6.1.-). Catalysed by XTP/dITP diphosphohydrolase: rdgB (BSY240_2443).
- dGMP <=> Deoxyguanosine. dGMP + H2O <=> Deoxyguanosine + Orthophosphate (R01968, EC 3.1.3.5, 3.1.3.89). Catalysed by 5'/3'-nucleotidase: surE; 5'-nucleotidase: BSY240_1279; 5'-nucleotidase / UDP-sugar diphosphatase: BSY240_3981.
- dGMP <=> dGDP. ATP + dGMP <=> ADP + dGDP (R02090, EC 2.7.4.8). Catalysed by guanylate kinase: gmk.
- N6-Succino-2-amino-2'-deoxyadenylate => dZMP. N6-Succino-2-amino-2'-deoxyadenylate <=> dZMP + Fumarate (R12851, EC 4.3.2.2). Catalysed by adenylosuccinate lyase: purB.
- dZMP => dZDP. dZMP + ATP <=> dZDP + ADP (R12852, EC 2.7.4.8). Catalysed by guanylate kinase: gmk.
- dZDP => dZTP. dZDP + ATP <=> dZTP + ADP (R12853, EC 2.7.4.6). Catalysed by nucleoside-diphosphate kinase: BSY240_1210.
- Deoxyguanosine <=> Guanine. Deoxyguanosine + Orthophosphate <=> Guanine + 2-Deoxy-D-ribose 1-phosphate (R01969, EC 2.4.2.1). Catalysed by purine-nucleoside phosphorylase: BSY240_2622.
- dGTP => Deoxyguanosine. dGTP + H2O <=> Deoxyguanosine + Triphosphate (R01856, EC 3.1.5.1). Catalysed by dGTPase: dgt (BSY240_879).
- GTP => GMP. GTP + H2O <=> GMP + Diphosphate (R00426, EC 3.6.1.9). Catalysed by nucleoside triphosphate diphosphatase: BSY240_669.
- GTP => Guanosine 3'-diphosphate 5'-triphosphate. ATP + GTP <=> AMP + Guanosine 3'-diphosphate 5'-triphosphate (R00429, EC 2.7.6.5). Catalysed by GTP diphosphokinase / guanosine-3',5'-bis(diphosphate) 3'-diphosphatase: rsh (BSY240_1301).
- Guanosine 3'-diphosphate 5'-triphosphate <=> Guanosine 3',5'-bis(diphosphate). Guanosine 3'-diphosphate 5'-triphosphate + H2O <=> Guanosine 3',5'-bis(diphosphate) + Orthophosphate (R03409, EC 3.6.1.11, 3.6.1.40). Catalysed by exopolyphosphatase / guanosine-5'-triphosphate,3'-diphosphate pyrophosphatase: ppx (BSY240_1192), BSY240_1879.
- Guanosine 3',5'-bis(diphosphate) <=> GDP. Guanosine 3',5'-bis(diphosphate) + H2O <=> GDP + Diphosphate (R00336, EC 3.1.7.2). Catalysed by GTP diphosphokinase / guanosine-3',5'-bis(diphosphate) 3'-diphosphatase: rsh.
- GTP => 3',5'-Cyclic GMP. GTP <=> 3',5'-Cyclic GMP + Diphosphate (R00434, EC 4.6.1.1). Catalysed by adenylate cyclase: BSY240_1608, cya.
- IDP <=> ITP. ATP + IDP <=> ADP + ITP (R00722, EC 2.7.4.6). Catalysed by nucleoside-diphosphate kinase: BSY240_1210.
- ITP => IMP. ITP + H2O <=> IMP + Diphosphate (R00720, EC 3.6.1.66). Catalysed by XTP/dITP diphosphohydrolase: rdgB; nucleoside triphosphate diphosphatase: BSY240_669.
- ADP-ribose => D-Ribose 5-phosphate. ADP-ribose + H2O <=> AMP + D-Ribose 5-phosphate (R01054, EC 3.6.1.13, 3.6.1.-). Catalysed by ADP-ribose diphosphatase: BSY240_559.
- alpha-D-Ribose 1-phosphate <=> D-Ribose 5-phosphate (R01057, EC 5.4.2.2, 5.4.2.7). Catalysed by phosphoglucomutase: pgm (BSY240_3944); phosphopentomutase: deoB (BSY240_2628).
- XTP => Xanthosine 5'-phosphate. XTP + H2O <=> Xanthosine 5'-phosphate + Diphosphate (R02720, EC 3.6.1.66). Catalysed by XTP/dITP diphosphohydrolase: rdgB.
- dIDP <=> dITP. ATP + dIDP <=> ADP + dITP (R03530, EC 2.7.4.6). Catalysed by nucleoside-diphosphate kinase: BSY240_1210.
- dITP => 2'-Deoxyinosine 5'-phosphate. dITP + H2O <=> 2'-Deoxyinosine 5'-phosphate + Diphosphate (R03531, EC 3.6.1.66). Catalysed by XTP/dITP diphosphohydrolase: rdgB.
- 2',3'-Cyclic AMP => 3'-AMP. 2',3'-Cyclic AMP + H2O <=> 3'-AMP (R03537, EC 3.1.4.16). Catalysed by 2',3'-cyclic-nucleotide 2'-phosphodiesterase / 3'-nucleotidase: BSY240_909; 2',3'-cyclic-nucleotide 2'-phosphodiesterase: BSY240_4035.
- 3'-AMP => Adenosine. 3'-AMP + H2O <=> Adenosine + Orthophosphate (R01562, EC 3.1.3.6). Catalysed by 2',3'-cyclic-nucleotide 2'-phosphodiesterase / 3'-nucleotidase: BSY240_909; 5'/3'-nucleotidase: surE.
- 2',3'-Cyclic GMP => Guanosine 3'-phosphate. 2',3'-Cyclic GMP + H2O <=> Guanosine 3'-phosphate (R05135, EC 3.1.4.16). Catalysed by 2',3'-cyclic-nucleotide 2'-phosphodiesterase / 3'-nucleotidase: BSY240_909; 2',3'-cyclic-nucleotide 2'-phosphodiesterase: BSY240_4035.
- Guanosine 3'-phosphate => Guanosine. Guanosine 3'-phosphate + H2O <=> Guanosine + Orthophosphate (R02148, EC 3.1.3.6). Catalysed by 2',3'-cyclic-nucleotide 2'-phosphodiesterase / 3'-nucleotidase: BSY240_909; 5'/3'-nucleotidase: surE.
- Sulfate => Adenylyl sulfate. ATP + Sulfate <=> Diphosphate + Adenylyl sulfate (R00529, EC 2.7.7.4). Catalysed by sulfate adenylyltransferase subunit 1: cysN (BSY240_1561); sulfate adenylyltransferase subunit 2: cysD (BSY240_1560).

Name of this pathway: Purine metabolism - Agrobacterium sp. RAC06
KEGG pathway agc00230
Class: Metabolism > Nucleotide metabolism

[Modules complete in this genome]
- De novo purine biosynthesis, PRPP + glutamine => IMP (M00048)
- Adenine ribonucleotide biosynthesis, IMP => ADP,ATP (M00049)
- Guanine ribonucleotide biosynthesis, IMP => GDP,GTP (M00050)
- PRPP biosynthesis, ribose-5P => PRPP (M00005)
- Guanine ribonucleotide degradation, GMP => Urate (M00959)
- Adenine ribonucleotide degradation, AMP => Urate (M00958)
